One subsystem of 1496.5105.PATRIC.KEGGprot.bhi (csbl/cdifficile_diet_interactions), a genome-scale metabolic model of an organism or community that the file does not name: 4 reactions and 4 genes.
The model file names no subsystems; reactions are grouped by the subsystem or pathway that their identifiers have in BiGG, VMH, KEGG or MetaCyc, so a group may be only a fragment of its pathway.
Identifiers like cdf:CD630_04480 are KEGG genes, often of other species, which seem to stand in for this genome's matching genes.

1. Ornithine Racemase, EC 5.1.1.10, 5.1.1.12, 5.1.1.9
   Ornithine <=> D-Ornithine  (cytosol)
   Genes: cdf:CD630_04480

2. D-Ornithine 4,5-aminomutase, EC 5.4.3.5
   D-Ornithine <=> 2,4-Diaminopentanoate  (cytosol)
   Genes: cdf:CD630_04460 or cdf:CD630_04450

3. D-Threo-2,4-Diaminopentanoate:Nadp+ Oxidoreductase(Deaminating), EC 1.4.1.12
   H2O + NADP + 2,4-Diaminopentanoate <=> 2-Amino-4-oxopentanoate + NADPH + NH3 + H+  (cytosol)
   Genes: cdf:CD630_04420

4. D-threo-2,4-diaminopentanoate:NAD+ oxidoreductase (deaminating), EC 1.4.1.12
   H2O + NAD + 2,4-Diaminopentanoate <=> NADH + NH3 + H+ + 2-Amino-4-oxopentanoate  (cytosol)
   Genes: cdf:CD630_04420

Genes: cdf:CD630_04460, cdf:CD630_04450, cdf:CD630_04420, cdf:CD630_04480

Subsystem: D-Arginine and D-ornithine metabolism